A KEGG organism pathway
Organism: Bacillus sp. A260 (Prokaryotes > Bacteria > Bacilli > Bacillus)
The steps and any description are KEGG's general ones. This genome's genes are matched to them by orthology.
Only part of this genome's gene assignments is listed here. (part 1 of 4)

Reaction sequence 1 (genes listed for only part of it)
(1) Acetyl-[acyl-carrier protein] + Malonyl-[acyl-carrier protein] <=> Acetoacetyl-[acp]. Acetyl-[acyl-carrier protein] + Malonyl-[acyl-carrier protein] <=> Acetoacetyl-[acp] + CO2 + Acyl-carrier protein (R04355, EC 2.3.1.179). Catalysed by 3-oxoacyl-[acyl-carrier-protein] synthase II: fabF (GD442_05810).
(2) Acetoacetyl-[acp] <=> (3R)-3-Hydroxybutanoyl-[acyl-carrier protein]. Reaction R04533.
(3) (3R)-3-Hydroxybutanoyl-[acyl-carrier protein] <=> But-2-enoyl-[acyl-carrier protein]. Reaction R04428.
(4) But-2-enoyl-[acyl-carrier protein] <=> Butyryl-[acp]. Butyryl-[acp] + NAD+ <=> But-2-enoyl-[acyl-carrier protein] + NADH + H+ (R04429, EC 1.3.1.9). Catalysed by enoyl-[acyl-carrier protein] reductase I: fabI (GD442_06015). Alternatively: Butyryl-[acp] + NADP+ <=> But-2-enoyl-[acyl-carrier protein] + NADPH + H+ (R04430, EC 1.3.1.10). Catalysed by enoyl-[acyl-carrier protein] reductase I: fabI.
(5) Butyryl-[acp] + Malonyl-[acyl-carrier protein] <=> 3-Oxohexanoyl-[acp]. Butyryl-[acp] + Malonyl-[acyl-carrier protein] <=> 3-Oxohexanoyl-[acp] + CO2 + Acyl-carrier protein (R04952, EC 2.3.1.179). Catalysed by 3-oxoacyl-[acyl-carrier-protein] synthase II: fabF.
(6) 3-Oxohexanoyl-[acp] <=> (3R)-3-Hydroxyhexanoyl-[acyl-carrier protein]. Reaction R04953.
(7) (3R)-3-Hydroxyhexanoyl-[acyl-carrier protein] <=> trans-Hex-2-enoyl-[acp]. Reaction R04954.
(8) trans-Hex-2-enoyl-[acp] <=> Hexanoyl-[acp]. Hexanoyl-[acp] + NAD+ <=> trans-Hex-2-enoyl-[acp] + NADH + H+ (R04955, EC 1.3.1.9). Catalysed by enoyl-[acyl-carrier protein] reductase I: fabI. Alternatively: Hexanoyl-[acp] + NADP+ <=> trans-Hex-2-enoyl-[acp] + NADPH + H+ (R04956, EC 1.3.1.10). Catalysed by enoyl-[acyl-carrier protein] reductase I: fabI.
(9) Hexanoyl-[acp] + Malonyl-[acyl-carrier protein] <=> 3-Oxooctanoyl-[acp]. Hexanoyl-[acp] + Malonyl-[acyl-carrier protein] <=> 3-Oxooctanoyl-[acp] + CO2 + Acyl-carrier protein (R04957, EC 2.3.1.179). Catalysed by 3-oxoacyl-[acyl-carrier-protein] synthase II: fabF.
(10) 3-Oxooctanoyl-[acp] <=> (3R)-3-Hydroxyoctanoyl-[acyl-carrier protein]. Reaction R04536.
(11) (3R)-3-Hydroxyoctanoyl-[acyl-carrier protein] <=> trans-Oct-2-enoyl-[acp]. Reaction R04537.
(12) trans-Oct-2-enoyl-[acp] <=> Octanoyl-[acp]. Octanoyl-[acp] + NAD+ <=> trans-Oct-2-enoyl-[acp] + NADH + H+ (R04958, EC 1.3.1.9). Catalysed by enoyl-[acyl-carrier protein] reductase I: fabI. Alternatively: Octanoyl-[acp] + NADP+ <=> trans-Oct-2-enoyl-[acp] + NADPH + H+ (R04959, EC 1.3.1.10). Catalysed by enoyl-[acyl-carrier protein] reductase I: fabI.
(13) Octanoyl-[acp] + Malonyl-[acyl-carrier protein] <=> 3-Oxodecanoyl-[acp]. Octanoyl-[acp] + Malonyl-[acyl-carrier protein] <=> 3-Oxodecanoyl-[acp] + CO2 + Acyl-carrier protein (R04960, EC 2.3.1.179). Catalysed by 3-oxoacyl-[acyl-carrier-protein] synthase II: fabF.
(14) 3-Oxodecanoyl-[acp] <=> (3R)-3-Hydroxydecanoyl-[acyl-carrier protein]. Reaction R04534.
(15) (3R)-3-Hydroxydecanoyl-[acyl-carrier protein] <=> trans-Dec-2-enoyl-[acp]. Reaction R04535.
(16) trans-Dec-2-enoyl-[acp] <=> Decanoyl-[acp]. Decanoyl-[acp] + NAD+ <=> trans-Dec-2-enoyl-[acp] + NADH + H+ (R04961, EC 1.3.1.9). Catalysed by enoyl-[acyl-carrier protein] reductase I: fabI. Alternatively: Decanoyl-[acp] + NADP+ <=> trans-Dec-2-enoyl-[acp] + NADPH + H+ (R04962, EC 1.3.1.10). Catalysed by enoyl-[acyl-carrier protein] reductase I: fabI.
(17) Decanoyl-[acp] + Malonyl-[acyl-carrier protein] <=> 3-Oxododecanoyl-[acp]. Decanoyl-[acp] + Malonyl-[acyl-carrier protein] <=> 3-Oxododecanoyl-[acp] + CO2 + Acyl-carrier protein (R04963, EC 2.3.1.179). Catalysed by 3-oxoacyl-[acyl-carrier-protein] synthase II: fabF.
(18) 3-Oxododecanoyl-[acp] <=> (3R)-3-Hydroxydodecanoyl-[acyl-carrier protein]. Reaction R04964.
(19) (3R)-3-Hydroxydodecanoyl-[acyl-carrier protein] <=> trans-Dodec-2-enoyl-[acp]. Reaction R04965.
(20) trans-Dodec-2-enoyl-[acp] <=> Dodecanoyl-[acyl-carrier protein]. Dodecanoyl-[acyl-carrier protein] + NAD+ <=> trans-Dodec-2-enoyl-[acp] + NADH + H+ (R04724, EC 1.3.1.9). Catalysed by enoyl-[acyl-carrier protein] reductase I: fabI. Alternatively: Dodecanoyl-[acyl-carrier protein] + NADP+ <=> trans-Dodec-2-enoyl-[acp] + NADPH + H+ (R04725, EC 1.3.1.10). Catalysed by enoyl-[acyl-carrier protein] reductase I: fabI.
(21) Dodecanoyl-[acyl-carrier protein] + Malonyl-[acyl-carrier protein] <=> 3-Oxotetradecanoyl-[acp]. Dodecanoyl-[acyl-carrier protein] + Malonyl-[acyl-carrier protein] <=> 3-Oxotetradecanoyl-[acp] + CO2 + Acyl-carrier protein (R04726, EC 2.3.1.179). Catalysed by 3-oxoacyl-[acyl-carrier-protein] synthase II: fabF.
(22) 3-Oxotetradecanoyl-[acp] <=> (3R)-3-Hydroxytetradecanoyl-[acyl-carrier protein]. Reaction R04566.
(23) (3R)-3-Hydroxytetradecanoyl-[acyl-carrier protein] <=> trans-Tetradec-2-enoyl-[acp]. Reaction R04568.
(24) trans-Tetradec-2-enoyl-[acp] <=> Tetradecanoyl-[acp]. Tetradecanoyl-[acp] + NAD+ <=> trans-Tetradec-2-enoyl-[acp] + NADH + H+ (R04966, EC 1.3.1.9). Catalysed by enoyl-[acyl-carrier protein] reductase I: fabI. Alternatively: Tetradecanoyl-[acp] + NADP+ <=> trans-Tetradec-2-enoyl-[acp] + NADPH + H+ (R04967, EC 1.3.1.10). Catalysed by enoyl-[acyl-carrier protein] reductase I: fabI.
(25) Tetradecanoyl-[acp] + Malonyl-[acyl-carrier protein] <=> 3-Oxohexadecanoyl-[acp]. Tetradecanoyl-[acp] + Malonyl-[acyl-carrier protein] <=> 3-Oxohexadecanoyl-[acp] + CO2 + Acyl-carrier protein (R04968, EC 2.3.1.179). Catalysed by 3-oxoacyl-[acyl-carrier-protein] synthase II: fabF.
(26) 3-Oxohexadecanoyl-[acp] <=> (3R)-3-Hydroxypalmitoyl-[acyl-carrier protein]. Reaction R04543.
(27) (3R)-3-Hydroxypalmitoyl-[acyl-carrier protein] <=> trans-Hexadec-2-enoyl-[acp]. Reaction R04544.
(28) trans-Hexadec-2-enoyl-[acp] <=> Hexadecanoyl-[acp]. Hexadecanoyl-[acp] + NAD+ <=> trans-Hexadec-2-enoyl-[acp] + NADH + H+ (R04969, EC 1.3.1.9). Catalysed by enoyl-[acyl-carrier protein] reductase I: fabI. Alternatively: Hexadecanoyl-[acp] + NADP+ <=> trans-Hexadec-2-enoyl-[acp] + NADPH + H+ (R04970, EC 1.3.1.10). Catalysed by enoyl-[acyl-carrier protein] reductase I: fabI.

Reaction sequence 2
(1) Pyruvate <=> (S)-2-Acetolactate. (S)-2-Acetolactate + CO2 <=> 2 Pyruvate (R00226, EC 2.2.1.6). Catalysed by acetolactate synthase I/III small subunit: ilvN (GD442_06825).
(2) (S)-2-Acetolactate <=> 3-Hydroxy-3-methyl-2-oxobutanoic acid (R05071, EC 1.1.1.86). Catalysed by ketol-acid reductoisomerase: ilvC (GD442_06830), ilvC (GD442_08735).
(3) 3-Hydroxy-3-methyl-2-oxobutanoic acid => (R)-2,3-Dihydroxy-3-methylbutanoate. (R)-2,3-Dihydroxy-3-methylbutanoate + NADP+ <=> 3-Hydroxy-3-methyl-2-oxobutanoic acid + NADPH + H+ (R04440, EC 1.1.1.86). Catalysed by ketol-acid reductoisomerase: ilvC.
- Alternative to steps 2-3: (S)-2-Acetolactate => (R)-2,3-Dihydroxy-3-methylbutanoate. (R)-2,3-Dihydroxy-3-methylbutanoate + NADP+ <=> (S)-2-Acetolactate + NADPH + H+ (R04439, EC 1.1.1.86). Catalysed by ketol-acid reductoisomerase: ilvC.
(4) (R)-2,3-Dihydroxy-3-methylbutanoate <=> 3-Methyl-2-oxobutanoic acid. (R)-2,3-Dihydroxy-3-methylbutanoate <=> 3-Methyl-2-oxobutanoic acid + H2O (R04441, EC 4.2.1.9). Catalysed by dihydroxy-acid dehydratase: ilvD (GD442_08740).
(5) 3-Methyl-2-oxobutanoic acid <=> L-Valine. L-Valine + 2-Oxoglutarate <=> 3-Methyl-2-oxobutanoic acid + L-Glutamate (R01214, EC 2.6.1.42). Catalysed by branched-chain amino acid aminotransferase: ilvE (GD442_06815), ilvE (GD442_08720).
(6) New starting compound: 2-Oxobutanoate <=> (S)-2-Aceto-2-hydroxybutanoate. Pyruvate + 2-Oxobutanoate <=> (S)-2-Aceto-2-hydroxybutanoate + CO2 (R08648, EC 2.2.1.6). Catalysed by acetolactate synthase I/III small subunit: ilvN.
(7) (S)-2-Aceto-2-hydroxybutanoate <=> (R)-3-Hydroxy-3-methyl-2-oxopentanoate (R05069, EC 1.1.1.86). Catalysed by ketol-acid reductoisomerase: ilvC.
(8) (R)-3-Hydroxy-3-methyl-2-oxopentanoate => (R)-2,3-Dihydroxy-3-methylpentanoate. (R)-2,3-Dihydroxy-3-methylpentanoate + NADP+ <=> (R)-3-Hydroxy-3-methyl-2-oxopentanoate + NADPH + H+ (R05068, EC 1.1.1.86). Catalysed by ketol-acid reductoisomerase: ilvC.
(9) (R)-2,3-Dihydroxy-3-methylpentanoate <=> (S)-3-Methyl-2-oxopentanoic acid. (R)-2,3-Dihydroxy-3-methylpentanoate <=> (S)-3-Methyl-2-oxopentanoic acid + H2O (R05070, EC 4.2.1.9). Catalysed by dihydroxy-acid dehydratase: ilvD.
(10) (S)-3-Methyl-2-oxopentanoic acid <=> L-Isoleucine. L-Isoleucine + 2-Oxoglutarate <=> (S)-3-Methyl-2-oxopentanoic acid + L-Glutamate (R02199, EC 2.6.1.42). Catalysed by branched-chain amino acid aminotransferase: ilvE.

Reaction sequence 3 (genes listed for only part of it)
(1) 5-Phospho-alpha-D-ribose 1-diphosphate + L-Glutamine <=> 5-Phosphoribosylamine. 5-Phosphoribosylamine + Diphosphate + L-Glutamate <=> L-Glutamine + 5-Phospho-alpha-D-ribose 1-diphosphate + H2O (R01072, EC 2.4.2.14). Catalysed by amidophosphoribosyltransferase: purF (GD442_01715).
(2) 5-Phosphoribosylamine <=> 5'-Phosphoribosylglycinamide. Reaction R04144.
(3) 5'-Phosphoribosylglycinamide <=> 5'-Phosphoribosyl-N-formylglycinamide. 10-Formyltetrahydrofolate + 5'-Phosphoribosylglycinamide <=> Tetrahydrofolate + 5'-Phosphoribosyl-N-formylglycinamide (R04325, EC 2.1.2.2). Catalysed by phosphoribosylglycinamide formyltransferase 1: purN (GD442_01725).
(4) 5'-Phosphoribosyl-N-formylglycinamide <=> 2-(Formamido)-N1-(5'-phosphoribosyl)acetamidine. ATP + 5'-Phosphoribosyl-N-formylglycinamide + L-Glutamine + H2O <=> ADP + Orthophosphate + 2-(Formamido)-N1-(5'-phosphoribosyl)acetamidine + L-Glutamate (R04463, EC 6.3.5.3). Catalysed by phosphoribosylformylglycinamidine synthase subunit PurS: purS (GD442_01700); phosphoribosylformylglycinamidine synthase subunit PurQ / glutaminase: purQ (GD442_01705); phosphoribosylformylglycinamidine synthase subunit PurL: purL (GD442_01710).
(5) 2-(Formamido)-N1-(5'-phosphoribosyl)acetamidine <=> Aminoimidazole ribotide. ATP + 2-(Formamido)-N1-(5'-phosphoribosyl)acetamidine <=> ADP + Orthophosphate + Aminoimidazole ribotide (R04208, EC 6.3.3.1). Catalysed by phosphoribosylformylglycinamidine cyclo-ligase: purM (GD442_01720).
(6) Aminoimidazole ribotide <=> 5-Carboxyamino-1-(5-phospho-D-ribosyl)imidazole. ATP + Aminoimidazole ribotide + HCO3- <=> ADP + Orthophosphate + 5-Carboxyamino-1-(5-phospho-D-ribosyl)imidazole (R07404, EC 6.3.4.18). Catalysed by 5-(carboxyamino)imidazole ribonucleotide synthase: purK (GD442_01685).
(7) 5-Carboxyamino-1-(5-phospho-D-ribosyl)imidazole <=> 1-(5-Phospho-D-ribosyl)-5-amino-4-imidazolecarboxylate. Reaction R07405.
(8) 1-(5-Phospho-D-ribosyl)-5-amino-4-imidazolecarboxylate <=> 1-(5'-Phosphoribosyl)-5-amino-4-(N-succinocarboxamide)-imidazole. ATP + 1-(5-Phospho-D-ribosyl)-5-amino-4-imidazolecarboxylate + L-Aspartate <=> ADP + Orthophosphate + 1-(5'-Phosphoribosyl)-5-amino-4-(N-succinocarboxamide)-imidazole (R04591, EC 6.3.2.6). Catalysed by phosphoribosylaminoimidazole-succinocarboxamide synthase: purC (GD442_01695).
(9) 1-(5'-Phosphoribosyl)-5-amino-4-(N-succinocarboxamide)-imidazole <=> 1-(5'-Phosphoribosyl)-5-amino-4-imidazolecarboxamide. 1-(5'-Phosphoribosyl)-5-amino-4-(N-succinocarboxamide)-imidazole <=> Fumarate + 1-(5'-Phosphoribosyl)-5-amino-4-imidazolecarboxamide (R04559, EC 4.3.2.2). Catalysed by adenylosuccinate lyase: purB (GD442_01690).
(10) 1-(5'-Phosphoribosyl)-5-amino-4-imidazolecarboxamide <=> 1-(5'-Phosphoribosyl)-5-formamido-4-imidazolecarboxamide. 10-Formyltetrahydrofolate + 1-(5'-Phosphoribosyl)-5-amino-4-imidazolecarboxamide <=> Tetrahydrofolate + 1-(5'-Phosphoribosyl)-5-formamido-4-imidazolecarboxamide (R04560, EC 2.1.2.3). Catalysed by phosphoribosylaminoimidazolecarboxamide formyltransferase / IMP cyclohydrolase: purH (GD442_01730).
(11) 1-(5'-Phosphoribosyl)-5-formamido-4-imidazolecarboxamide <=> IMP. IMP + H2O <=> 1-(5'-Phosphoribosyl)-5-formamido-4-imidazolecarboxamide (R01127, EC 3.5.4.10). Catalysed by phosphoribosylaminoimidazolecarboxamide formyltransferase / IMP cyclohydrolase: purH.

Reaction sequence 4
(1) GTP <=> Formamidopyrimidine nucleoside triphosphate. GTP + H2O <=> Formamidopyrimidine nucleoside triphosphate (R00428, EC 3.5.4.16). Catalysed by GTP cyclohydrolase IA: folE (GD442_07375).
(2) Formamidopyrimidine nucleoside triphosphate <=> 2,5-Diaminopyrimidine nucleoside triphosphate. Formamidopyrimidine nucleoside triphosphate + H2O <=> 2,5-Diaminopyrimidine nucleoside triphosphate + Formate (R05046, EC 3.5.4.16). Catalysed by GTP cyclohydrolase IA: folE.
(3) 2,5-Diaminopyrimidine nucleoside triphosphate <=> 2,5-Diamino-6-(5'-triphosphoryl-3',4'-trihydroxy-2'-oxopentyl)-amino-4-oxopyrimidine (R05048, EC 3.5.4.16). Catalysed by GTP cyclohydrolase IA: folE.
(4) 2,5-Diamino-6-(5'-triphosphoryl-3',4'-trihydroxy-2'-oxopentyl)-amino-4-oxopyrimidine <=> 7,8-Dihydroneopterin 3'-triphosphate. 7,8-Dihydroneopterin 3'-triphosphate + H2O <=> 2,5-Diamino-6-(5'-triphosphoryl-3',4'-trihydroxy-2'-oxopentyl)-amino-4-oxopyrimidine (R04639, EC 3.5.4.16). Catalysed by GTP cyclohydrolase IA: folE.
(5) 7,8-Dihydroneopterin 3'-triphosphate <=> 6-Carboxy-5,6,7,8-tetrahydropterin. 7,8-Dihydroneopterin 3'-triphosphate + H2O <=> 6-Carboxy-5,6,7,8-tetrahydropterin + Acetaldehyde + Triphosphate (R09959, EC 4.1.2.50). Catalysed by 6-pyruvoyltetrahydropterin/6-carboxytetrahydropterin synthase: queD (GD442_06565).
(6) 6-Carboxy-5,6,7,8-tetrahydropterin <=> 7-Carboxy-7-carbaguanine. 6-Carboxy-5,6,7,8-tetrahydropterin <=> 7-Carboxy-7-carbaguanine + Ammonia (R10002, EC 4.3.99.3). Catalysed by 7-carboxy-7-deazaguanine synthase: queE (GD442_06570).
(7) 7-Carboxy-7-carbaguanine <=> 7-Cyano-7-carbaguanine. 2 ATP + Ammonia + 7-Carboxy-7-carbaguanine <=> 2 AMP + 2 Diphosphate + 7-Cyano-7-carbaguanine (R09978, EC 6.3.4.20). Catalysed by 7-cyano-7-deazaguanine synthase: queC (GD442_06560).
(8) 7-Cyano-7-carbaguanine <=> 7-Aminomethyl-7-carbaguanine. 7-Aminomethyl-7-carbaguanine + 2 NADP+ <=> 7-Cyano-7-carbaguanine + 2 NADPH + 2 H+ (R07605, EC 1.7.1.13). Catalysed by 7-cyano-7-deazaguanine reductase: queF (GD442_06575).

Reaction sequence 5 (genes listed for only part of it)
(1) 5-Phospho-alpha-D-ribose 1-diphosphate <=> 1-(5-Phospho-D-ribosyl)-ATP. 1-(5-Phospho-D-ribosyl)-ATP + Diphosphate <=> ATP + 5-Phospho-alpha-D-ribose 1-diphosphate (R01071, EC 2.4.2.17). Catalysed by ATP phosphoribosyltransferase: hisG (GD442_06860).
(2) 1-(5-Phospho-D-ribosyl)-ATP <=> Phosphoribosyl-AMP. 1-(5-Phospho-D-ribosyl)-ATP + H2O <=> Phosphoribosyl-AMP + Diphosphate (R04035, EC 3.6.1.31). Catalysed by phosphoribosyl-ATP pyrophosphohydrolase: hisE (GD442_06895).
(3) Phosphoribosyl-AMP <=> 5-(5-Phospho-D-ribosylaminoformimino)-1-(5-phosphoribosyl)-imidazole-4-carboxamide. Phosphoribosyl-AMP + H2O <=> 5-(5-Phospho-D-ribosylaminoformimino)-1-(5-phosphoribosyl)-imidazole-4-carboxamide (R04037, EC 3.5.4.19). Catalysed by phosphoribosyl-AMP cyclohydrolase: hisI (GD442_06890).
(4) 5-(5-Phospho-D-ribosylaminoformimino)-1-(5-phosphoribosyl)-imidazole-4-carboxamide <=> N-(5'-Phospho-D-1'-ribulosylformimino)-5-amino-1-(5''-phospho-D-ribosyl)-4-imidazolecarboxamide. Reaction R04640.
(5) N-(5'-Phospho-D-1'-ribulosylformimino)-5-amino-1-(5''-phospho-D-ribosyl)-4-imidazolecarboxamide <=> D-erythro-1-(Imidazol-4-yl)glycerol 3-phosphate. N-(5'-Phospho-D-1'-ribulosylformimino)-5-amino-1-(5''-phospho-D-ribosyl)-4-imidazolecarboxamide + L-Glutamine <=> D-erythro-1-(Imidazol-4-yl)glycerol 3-phosphate + 1-(5'-Phosphoribosyl)-5-amino-4-imidazolecarboxamide + L-Glutamate (R04558, EC 4.3.2.10). Catalysed by imidazole glycerol-phosphate synthase subunit HisF: hisF (GD442_06885); imidazole glycerol-phosphate synthase subunit HisH: hisH (GD442_06875).
(6) D-erythro-1-(Imidazol-4-yl)glycerol 3-phosphate <=> 3-(Imidazol-4-yl)-2-oxopropyl phosphate. Reaction R03457.
(7) 3-(Imidazol-4-yl)-2-oxopropyl phosphate <=> L-Histidinol phosphate. L-Histidinol phosphate + 2-Oxoglutarate <=> 3-(Imidazol-4-yl)-2-oxopropyl phosphate + L-Glutamate (R03243, EC 2.6.1.9). Catalysed by histidinol-phosphate aminotransferase: hisC (GD442_07410), hisC (GD442_13835).
(8) L-Histidinol phosphate <=> L-Histidinol. Reaction R03013.
(9) L-Histidinol <=> L-Histidinal. L-Histidinol + NAD+ <=> L-Histidinal + NADH + H+ (R03012, EC 1.1.1.23). Catalysed by histidinol dehydrogenase: hisD (GD442_06865).
(10) L-Histidinal <=> L-Histidine. L-Histidinal + H2O + NAD+ <=> L-Histidine + NADH + H+ (R01163, EC 1.1.1.23). Catalysed by histidinol dehydrogenase: hisD.

Reaction sequence 6 (genes listed for only part of it)
(1) L-Aspartate <=> 4-Phospho-L-aspartate. ATP + L-Aspartate <=> ADP + 4-Phospho-L-aspartate (R00480, EC 2.7.2.4). Catalysed by aspartate kinase: dapG (GD442_18005).
(2) 4-Phospho-L-aspartate <=> L-Aspartate 4-semialdehyde. Reaction R02291.
(3) L-Aspartate 4-semialdehyde <=> (2S,4S)-4-Hydroxy-2,3,4,5-tetrahydrodipicolinate. Reaction R10147.
(4) (2S,4S)-4-Hydroxy-2,3,4,5-tetrahydrodipicolinate <=> 2,3,4,5-Tetrahydrodipicolinate. 2,3,4,5-Tetrahydrodipicolinate + NAD+ + H2O <=> (2S,4S)-4-Hydroxy-2,3,4,5-tetrahydrodipicolinate + NADH + H+ (R04198, EC 1.17.1.8). Catalysed by 4-hydroxy-tetrahydrodipicolinate reductase: dapB (GD442_07480). Alternatively: 2,3,4,5-Tetrahydrodipicolinate + NADP+ + H2O <=> (2S,4S)-4-Hydroxy-2,3,4,5-tetrahydrodipicolinate + NADPH + H+ (R04199, EC 1.17.1.8). Catalysed by 4-hydroxy-tetrahydrodipicolinate reductase: dapB.
(5) 2,3,4,5-Tetrahydrodipicolinate <=> N-Acetyl-L-2-amino-6-oxopimelate. 2,3,4,5-Tetrahydrodipicolinate + Acetyl-CoA + H2O <=> N-Acetyl-L-2-amino-6-oxopimelate + CoA (R04364, EC 2.3.1.89). Catalysed by tetrahydrodipicolinate N-acetyltransferase: dapD (GD442_19175).
(6) N-Acetyl-L-2-amino-6-oxopimelate <=> N6-Acetyl-LL-2,6-diaminoheptanedioate. Reaction R04467.
(7) N6-Acetyl-LL-2,6-diaminoheptanedioate <=> LL-2,6-Diaminoheptanedioate. Reaction R02733.
(8) LL-2,6-Diaminoheptanedioate <=> meso-2,6-Diaminoheptanedioate (R02735, EC 5.1.1.7). Catalysed by diaminopimelate epimerase: dapF (GD442_24250).
(9) meso-2,6-Diaminoheptanedioate <=> L-Lysine. meso-2,6-Diaminoheptanedioate <=> L-Lysine + CO2 (R00451, EC 4.1.1.20). Catalysed by diaminopimelate decarboxylase: lysA (GD442_06930).

Reaction sequence 7 (genes listed for only part of it)
(1) Oxaloacetate + Propanoyl-CoA <=> 2-Methylcitrate. 2-Methylcitrate + CoA <=> Propanoyl-CoA + Oxaloacetate + H2O (R00931, EC 2.3.3.5). Catalysed by 2-methylcitrate synthase: citZ (GD442_22545).
(2) 2-Methylcitrate <=> 2-Methyl-trans-aconitate. Reaction R11263.
(3) 2-Methyl-trans-aconitate <=> (Z)-But-2-ene-1,2,3-tricarboxylate. Reaction R11264.
- Alternative to steps 2-3: 2-Methylcitrate <=> (Z)-But-2-ene-1,2,3-tricarboxylate. 2-Methylcitrate <=> (Z)-But-2-ene-1,2,3-tricarboxylate + H2O (R04424, EC 4.2.1.79). Catalysed by 2-methylcitrate dehydratase: prpD (GD442_10960).
(4) (Z)-But-2-ene-1,2,3-tricarboxylate <=> (2S,3R)-3-Hydroxybutane-1,2,3-tricarboxylate. Reaction R04425.
(5) (2S,3R)-3-Hydroxybutane-1,2,3-tricarboxylate <=> Succinate. (2S,3R)-3-Hydroxybutane-1,2,3-tricarboxylate <=> Pyruvate + Succinate (R00409, EC 4.1.3.30). Catalysed by isocitrate/methylisocitrate lyase: aceA (GD442_05585); methylisocitrate lyase: prpB (GD442_10965).
(6) Succinate <=> Fumarate. Quinone + Succinate <=> Hydroquinone + Fumarate (R02164, EC 1.3.5.1). Catalysed by succinate dehydrogenase flavoprotein subunit: sdhA (GD442_22165); succinate dehydrogenase iron-sulfur subunit: sdhB (GD442_22160); succinate dehydrogenase cytochrome b subunit: sdhC (GD442_22170).
(7) Fumarate <=> (S)-Malate. (S)-Malate <=> Fumarate + H2O (R01082, EC 4.2.1.2). Catalysed by fumarate hydratase, class I: fumA (GD442_02395); fumarate hydratase, class II: fumC (GD442_08410).
(8) (S)-Malate <=> Oxaloacetate. (S)-Malate + NAD+ <=> Oxaloacetate + NADH + H+ (R00342, EC 1.1.1.37). Catalysed by malate dehydrogenase: mdh (GD442_22535).

Reaction sequence 8
(1) 2-Oxoglutarate + Enzyme N6-(lipoyl)lysine => [Dihydrolipoyllysine-residue succinyltransferase] S-succinyldihydrolipoyllysine. 2-Oxoglutarate + Thiamin diphosphate <=> 3-Carboxy-1-hydroxypropyl-ThPP + CO2 (R00621, EC 1.2.4.2). Catalysed by 2-oxoglutarate dehydrogenase E1 component: odhA (GD442_06190). Then: 3-Carboxy-1-hydroxypropyl-ThPP + Enzyme N6-(lipoyl)lysine <=> [Dihydrolipoyllysine-residue succinyltransferase] S-succinyldihydrolipoyllysine + Thiamin diphosphate (R03316, EC 1.2.4.2). Catalysed by 2-oxoglutarate dehydrogenase E1 component: odhA. Alternatively: 2-Oxoglutarate + Enzyme N6-(lipoyl)lysine <=> [Dihydrolipoyllysine-residue succinyltransferase] S-succinyldihydrolipoyllysine + CO2 (R01700, EC 1.2.4.2). Catalysed by 2-oxoglutarate dehydrogenase E1 component: odhA.
(2) [Dihydrolipoyllysine-residue succinyltransferase] S-succinyldihydrolipoyllysine => Succinyl-CoA + Enzyme N6-(dihydrolipoyl)lysine. Succinyl-CoA + Enzyme N6-(dihydrolipoyl)lysine <=> CoA + [Dihydrolipoyllysine-residue succinyltransferase] S-succinyldihydrolipoyllysine (R02570, EC 2.3.1.61). Catalysed by 2-oxoglutarate dehydrogenase E2 component (dihydrolipoamide succinyltransferase): odhB (GD442_06185).
(3) Enzyme N6-(dihydrolipoyl)lysine <=> Enzyme N6-(lipoyl)lysine. Enzyme N6-(dihydrolipoyl)lysine + NAD+ <=> Enzyme N6-(lipoyl)lysine + NADH + H+ (R07618, EC 1.8.1.4). Catalysed by dihydrolipoyl dehydrogenase: lpdA (GD442_12980), lpdA (GD442_19115), lpdA (GD442_20100).
(4) Succinyl-CoA <=> Succinate. ATP + Succinate + CoA <=> ADP + Orthophosphate + Succinyl-CoA (R00405, EC 6.2.1.5). Catalysed by succinyl-CoA synthetase alpha subunit: sucD (GD442_18440); succinyl-CoA synthetase beta subunit: sucC (GD442_18445).
(5) Succinate <=> Fumarate. Reaction R02164 (sdhA, sdhB, sdhC), as in step 6 of reaction sequence 7.
(6) Fumarate <=> (S)-Malate. Reaction R01082 (fumA, fumC), as in step 7 of reaction sequence 7.
(7) (S)-Malate <=> Oxaloacetate. Reaction R00342 (mdh), as in step 8 of reaction sequence 7.

Reaction sequence 9
(1) Pimeloyl-[acyl-carrier protein] <=> 8-Amino-7-oxononanoate. Pimeloyl-[acyl-carrier protein] + L-Alanine <=> 8-Amino-7-oxononanoate + Acyl-carrier protein + CO2 (R10124, EC 2.3.1.47). Catalysed by 8-amino-7-oxononanoate synthase: bioF (GD442_19875).
(2) New starting compound: Pimeloyl-CoA <=> 8-Amino-7-oxononanoate. Pimeloyl-CoA + L-Alanine <=> 8-Amino-7-oxononanoate + CoA + CO2 (R03210, EC 2.3.1.47). Catalysed by 8-amino-7-oxononanoate synthase: bioF.
(3) 8-Amino-7-oxononanoate <=> 7,8-Diaminononanoate. S-Adenosyl-L-methionine + 8-Amino-7-oxononanoate <=> S-Adenosyl-4-methylthio-2-oxobutanoate + 7,8-Diaminononanoate (R03231, EC 2.6.1.62). Catalysed by adenosylmethionine---8-amino-7-oxononanoate aminotransferase: bioA (GD442_19885).
(4) 7,8-Diaminononanoate <=> Dethiobiotin. ATP + 7,8-Diaminononanoate + CO2 <=> ADP + Orthophosphate + Dethiobiotin (R03182, EC 6.3.3.3). Catalysed by dethiobiotin synthetase: bioD (GD442_19880).
(5) Dethiobiotin <=> Biotin. Dethiobiotin + Sulfur donor + 2 S-Adenosyl-L-methionine + 2 e- + 2 H+ <=> Biotin + 2 L-Methionine + 2 5'-Deoxyadenosine (R01078, EC 2.8.1.6). Catalysed by biotin synthase: bioB (GD442_19860).

Reaction sequence 10 (genes listed for only part of it)
(1) Malonyl-[acyl-carrier protein] <=> Malonyl-[acp] methyl ester. S-Adenosyl-L-methionine + Malonyl-[acyl-carrier protein] <=> S-Adenosyl-L-homocysteine + Malonyl-[acp] methyl ester (R09543, EC 2.1.1.197). Catalysed by malonyl-CoA O-methyltransferase: bioC (GD442_19865).
(2) Malonyl-[acp] methyl ester <=> 3-Ketoglutaryl-[acp] methyl ester. Malonyl-[acp] methyl ester + Malonyl-[acyl-carrier protein] <=> 3-Ketoglutaryl-[acp] methyl ester + CO2 + Acyl-carrier protein (R10115, EC 2.3.1.179). Catalysed by 3-oxoacyl-[acyl-carrier-protein] synthase II: fabF.
(3) 3-Ketoglutaryl-[acp] methyl ester <=> 3-Hydroxyglutaryl-[acp] methyl ester. Reaction R10116.
(4) 3-Hydroxyglutaryl-[acp] methyl ester <=> Enoylglutaryl-[acp] methyl ester. Reaction R10117.
(5) Enoylglutaryl-[acp] methyl ester <=> Glutaryl-[acp] methyl ester. Enoylglutaryl-[acp] methyl ester + NADPH + H+ <=> Glutaryl-[acp] methyl ester + NADP+ (R10118, EC 1.3.1.10). Catalysed by enoyl-[acyl-carrier protein] reductase I: fabI.
(6) Glutaryl-[acp] methyl ester <=> 3-Ketopimeloyl-[acp] methyl ester. Glutaryl-[acp] methyl ester + Malonyl-[acyl-carrier protein] <=> 3-Ketopimeloyl-[acp] methyl ester + CO2 + Acyl-carrier protein (R10119, EC 2.3.1.179). Catalysed by 3-oxoacyl-[acyl-carrier-protein] synthase II: fabF.
(7) 3-Ketopimeloyl-[acp] methyl ester <=> 3-Hydroxypimeloyl-[acp] methyl ester. Reaction R10120.
(8) 3-Hydroxypimeloyl-[acp] methyl ester <=> Enoylpimeloyl-[acp] methyl ester. Reaction R10121.
(9) Enoylpimeloyl-[acp] methyl ester <=> Pimeloyl-[acyl-carrier protein] methyl ester. Enoylpimeloyl-[acp] methyl ester + NADPH + H+ <=> Pimeloyl-[acyl-carrier protein] methyl ester + NADP+ (R10122, EC 1.3.1.10). Catalysed by enoyl-[acyl-carrier protein] reductase I: fabI.
(10) Pimeloyl-[acyl-carrier protein] methyl ester <=> Pimeloyl-[acyl-carrier protein]. Reaction R09725.

Reaction sequence 11 (genes listed for only part of it)
(1) Phosphoenolpyruvate + D-Erythrose 4-phosphate <=> 2-Dehydro-3-deoxy-D-arabino-heptonate 7-phosphate. Phosphoenolpyruvate + D-Erythrose 4-phosphate + H2O <=> 2-Dehydro-3-deoxy-D-arabino-heptonate 7-phosphate + Orthophosphate (R01826, EC 2.5.1.54). Catalysed by 3-deoxy-7-phosphoheptulonate synthase / chorismate mutase: aroF (GD442_13845), aroF (GD442_22960).
(2) 2-Dehydro-3-deoxy-D-arabino-heptonate 7-phosphate <=> 3-Dehydroquinate. Reaction R03083.
(3) 3-Dehydroquinate <=> 3-Dehydroshikimate. 3-Dehydroquinate <=> 3-Dehydroshikimate + H2O (R03084, EC 4.2.1.10). Catalysed by 3-dehydroquinate dehydratase II: aroQ (GD442_20285).
(4) 3-Dehydroshikimate <=> Shikimate. Reaction R02413.
(5) Shikimate <=> Shikimate 3-phosphate. Reaction R02412.
(6) Shikimate 3-phosphate <=> 5-O-(1-Carboxyvinyl)-3-phosphoshikimate. Phosphoenolpyruvate + Shikimate 3-phosphate <=> Orthophosphate + 5-O-(1-Carboxyvinyl)-3-phosphoshikimate (R03460, EC 2.5.1.19). Catalysed by 3-phosphoshikimate 1-carboxyvinyltransferase: aroA (GD442_13825).
(7) 5-O-(1-Carboxyvinyl)-3-phosphoshikimate <=> Chorismate. 5-O-(1-Carboxyvinyl)-3-phosphoshikimate <=> Chorismate + Orthophosphate (R01714, EC 4.2.3.5). Catalysed by chorismate synthase: aroC (GD442_07400), aroC (GD442_13840).

Reaction sequence 12 (genes listed for only part of it)
(1) L-Histidine <=> Urocanate. L-Histidine <=> Urocanate + Ammonia (R01168, EC 4.3.1.3). Catalysed by histidine ammonia-lyase: hutH (GD442_17340).
(2) Urocanate <=> 4-Imidazolone-5-propanoate. 4-Imidazolone-5-propanoate <=> Urocanate + H2O (R02914, EC 4.2.1.49). Catalysed by urocanate hydratase: hutU (GD442_17335).
(3) 4-Imidazolone-5-propanoate <=> N-Formimino-L-glutamate. 4-Imidazolone-5-propanoate + H2O <=> N-Formimino-L-glutamate (R02288, EC 3.5.2.7). Catalysed by imidazolonepropionase: hutI (GD442_17330).
(4) N-Formimino-L-glutamate <=> N-Formyl-L-glutamate. Reaction R02286.
(5) N-Formyl-L-glutamate <=> L-Glutamate. Reaction R00525.
- Alternative to steps 4-5: N-Formimino-L-glutamate <=> L-Glutamate. N-Formimino-L-glutamate + H2O <=> L-Glutamate + Formamide (R02285, EC 3.5.3.8). Catalysed by formiminoglutamase: hutG (GD442_17325).

Reaction sequence 13 (genes listed for only part of it)
(1) Oxaloacetate + Acetyl-CoA <=> Citrate. Citrate + CoA <=> Acetyl-CoA + H2O + Oxaloacetate (R00351, EC 2.3.3.1, 2.3.3.5). Catalysed by citrate synthase: mmgD (GD442_10955); 2-methylcitrate synthase: citZ.
(2) Citrate <=> Isocitrate. Reaction R01325 then R01900 or R01324.
(3) Isocitrate <=> 2-Oxoglutarate. Isocitrate + NADP+ <=> Oxalosuccinate + NADPH + H+ (R01899, EC 1.1.1.42). Catalysed by isocitrate dehydrogenase: GD442_22540. Then: Oxalosuccinate <=> 2-Oxoglutarate + CO2 (R00268, EC 1.1.1.42). Catalysed by isocitrate dehydrogenase: GD442_22540. Alternatively: Isocitrate + NADP+ <=> 2-Oxoglutarate + CO2 + NADPH + H+ (R00267, EC 1.1.1.42). Catalysed by isocitrate dehydrogenase: GD442_22540.

Reaction sequence 14 (genes listed for only part of it)
(1) Oxaloacetate <=> Phosphoenolpyruvate. ATP + Oxaloacetate <=> ADP + Phosphoenolpyruvate + CO2 (R00341, EC 4.1.1.49). Catalysed by phosphoenolpyruvate carboxykinase (ATP): pckA (GD442_23390).
(2) Phosphoenolpyruvate <=> 2-Phospho-D-glycerate. Reaction R00658.
(3) 2-Phospho-D-glycerate <=> 3-Phospho-D-glycerate (R01518, EC 5.4.2.12). Catalysed by 2,3-bisphosphoglycerate-independent phosphoglycerate mutase: gpmI (GD442_25065).
(4) 3-Phospho-D-glycerate <=> 3-Phospho-D-glyceroyl phosphate. Reaction R01512.

Name of this pathway: Metabolic pathways - Bacillus sp. A260
KEGG pathway baaz01100
Class: Pathway map
